Pathway: Methane metabolism - Nocardioides sp. L-11A
KEGG pathway nocd00680
Organism: Nocardioides sp. L-11A (Prokaryotes > Bacteria > Actinomycetota > Nocardioides)
Genes are placed on KEGG's reference pathway by orthology. The organism may not use every step.
Class: Metabolism > Energy metabolism

Methane is metabolized principally by methanotrophs and methanogens in the global carbon cycle. Methanotrophs consume methane as the only source of carbon, while methanogens produce methane as a metabolic byproduct. Methylotrophs, which are microorganisms that can obtain energy for growth by oxidizing one-carbon compounds, such as methanol and methane, are situated between methanotrophs and methanogens. Methanogens can obtain energy for growth by converting a limited number of substrates to methane under anaerobic conditions. Three types of methanogenic pathways are known: CO2 to methane, methanol to methane, and acetate to methane. Methanogens use 2-mercaptoethanesulfonate (CoM; coenzyme M) as the terminal methyl carrier in methanogenesis and have four enzymes for CoM biosynthesis. Coenzyme B-Coenzyme M heterodisulfide reductase (Hdr), requiring for the final reaction steps of methanogenic pathway, is divided into two types: cytoplasmic HdrABC in most methanogens and membrane-bound HdrED in Methanosarcina species. In methanotrophs and methyltrophs methane is oxidized to form formaldehyde, which is at the diverging point for further oxidation to CO2 for energy source and assimilation for biosynthesis. There are three pathways that convert formaldehyde to C2 or C3 compounds: serine pathway, ribulose monophosphate pathway, and xylulose monophosphate pathway. The first two pathways are found in prokaryotes and the third is found in yeast. As a special case of methylotrophs, various amines can be used as carbon sources in trimethylamine metabolism.

## Serine biosynthesis, glycerate-3P => serine (module M00020, complete in this genome)
1. 3-Phospho-D-glycerate => 3-Phosphonooxypyruvate. 3-Phospho-D-glycerate + NAD+ <=> 3-Phosphonooxypyruvate + NADH + H+ (R01513, EC 1.1.1.95). Catalysed by D-3-phosphoglycerate dehydrogenase / 2-oxoglutarate reductase: serA (QJ852_09135), serA (QJ852_15645), QJ852_16765.
2. 3-Phosphonooxypyruvate => O-Phospho-L-serine. O-Phospho-L-serine + 2-Oxoglutarate <=> 3-Phosphonooxypyruvate + L-Glutamate (R04173, EC 2.6.1.52). Catalysed by phosphoserine aminotransferase: serC (QJ852_22700).
3. O-Phospho-L-serine => L-Serine. O-Phospho-L-serine + H2O <=> L-Serine + Orthophosphate (R00582, EC 3.1.3.3). Catalysed by phosphoserine phosphatase: serB (QJ852_13650).

## F420 biosynthesis, archaea (module M00378, partly present)
1. 5-Amino-6-(1-D-ribitylamino)uracil => 5-Amino-5-(4-hydroxybenzyl)-6-(D-ribitylimino)-5,6-dihydrouracil. 5-Amino-6-(1-D-ribitylamino)uracil + L-Tyrosine + S-Adenosyl-L-methionine <=> 5-Amino-5-(4-hydroxybenzyl)-6-(D-ribitylimino)-5,6-dihydrouracil + Iminoglycine + L-Methionine + 5'-Deoxyadenosine (R12161, EC 2.5.1.147). Catalysed by FO synthase: QJ852_01775, QJ852_20590.
2. 5-Amino-5-(4-hydroxybenzyl)-6-(D-ribitylimino)-5,6-dihydrouracil => 7,8-Didemethyl-8-hydroxy-5-deazariboflavin. 5-Amino-5-(4-hydroxybenzyl)-6-(D-ribitylimino)-5,6-dihydrouracil + S-Adenosyl-L-methionine <=> 7,8-Didemethyl-8-hydroxy-5-deazariboflavin + Ammonia + L-Methionine + 5'-Deoxyadenosine (R12162, EC 4.3.1.32). Catalysed by FO synthase: QJ852_01775, QJ852_20590.
3. New starting compound: (2S)-2-Phospholactate => (2S)-Lactyl-2-diphospho-5'-guanosine. (2S)-2-Phospholactate + GTP <=> (2S)-Lactyl-2-diphospho-5'-guanosine + Diphosphate (R09397, EC 2.7.7.68). Catalysed by 2-phospho-L-lactate/phosphoenolpyruvate guanylyltransferase: cofC (QJ852_01770), cofC (QJ852_09445).
4. (2S)-Lactyl-2-diphospho-5'-guanosine + 7,8-Didemethyl-8-hydroxy-5-deazariboflavin => Coenzyme F420-0. 7,8-Didemethyl-8-hydroxy-5-deazariboflavin + (2S)-Lactyl-2-diphospho-5'-guanosine <=> Coenzyme F420-0 + GMP (R09398, EC 2.7.8.28). Catalysed by LPPG:FO 2-phospho-L-lactate transferase: cofD (QJ852_08505).
5. Coenzyme F420-0 => Coenzyme F420-1. Coenzyme F420-0 + GTP + L-Glutamate <=> Coenzyme F420-1 + GDP + Orthophosphate (R09399, EC 6.3.2.31). Catalysed by dehydro coenzyme F420 reductase / coenzyme F420-0:L-glutamate ligase / coenzyme F420-1:gamma-L-glutamate ligase: cofE (QJ852_08500).
6. Coenzyme F420-1 => Coenzyme F420. Coenzyme F420-1 + GTP + L-Glutamate <=> Coenzyme F420 + GDP + Orthophosphate (R09400, EC 6.3.2.34). Catalysed by dehydro coenzyme F420 reductase / coenzyme F420-0:L-glutamate ligase / coenzyme F420-1:gamma-L-glutamate ligase: cofE.

## Formaldehyde assimilation, ribulose monophosphate pathway (module M00345, partly present)
1. D-Ribulose 5-phosphate + Formaldehyde => D-arabino-Hex-3-ulose 6-phosphate. Reaction R05338. No gene is listed for this step.
2. D-arabino-Hex-3-ulose 6-phosphate => D-Fructose 6-phosphate. Reaction R05339. No gene is listed for this step.
3. D-Fructose 6-phosphate => D-Fructose 1,6-bisphosphate. ATP + D-Fructose 6-phosphate <=> ADP + D-Fructose 1,6-bisphosphate (R00756, EC 2.7.1.11). Catalysed by ATP-dependent phosphofructokinase / diphosphate-dependent phosphofructokinase: QJ852_16190.
4. D-Fructose 1,6-bisphosphate <=> D-Glyceraldehyde 3-phosphate. D-Fructose 1,6-bisphosphate <=> Glycerone phosphate + D-Glyceraldehyde 3-phosphate (R01068, EC 4.1.2.13). Catalysed by fructose-bisphosphate aldolase, class II: fbaA (QJ852_03805).

## Further reactions
- Glycine => L-Serine. 5,10-Methylenetetrahydrofolate + Glycine + H2O <=> Tetrahydrofolate + L-Serine (R00945, EC 2.1.2.1). Catalysed by glycine hydroxymethyltransferase: glyA (QJ852_10645), glyA (QJ852_11970), QJ852_12780.
- 2-Phospho-D-glycerate <=> Phosphoenolpyruvate. 2-Phospho-D-glycerate <=> Phosphoenolpyruvate + H2O (R00658, EC 4.2.1.11). Catalysed by enolase 1/2/3: eno (QJ852_18975).
- Oxaloacetate => (S)-Malate. (S)-Malate + NAD+ <=> Oxaloacetate + NADH + H+ (R00342, EC 1.1.1.37). Catalysed by malate dehydrogenase: QJ852_20375.
- L-Malyl-CoA => Glyoxylate. L-Malyl-CoA <=> Acetyl-CoA + Glyoxylate (R00473, EC 4.1.3.24). Catalysed by malyl-CoA/(S)-citramalyl-CoA lyase: QJ852_03600.
- 5,10-Methylenetetrahydromethanopterin => 5-Methyl-5,6,7,8-tetrahydromethanopterin. 5,10-Methylenetetrahydromethanopterin + Reduced coenzyme F420 <=> 5-Methyl-5,6,7,8-tetrahydromethanopterin + Coenzyme F420 (R04464, EC 1.5.98.2). Catalysed by 5,10-methylenetetrahydromethanopterin reductase: QJ852_01745, QJ852_01820, QJ852_03535, QJ852_06915, QJ852_20170.
- Acetate <=> Acetyl-CoA. ATP + Acetate + CoA <=> AMP + Diphosphate + Acetyl-CoA (R00235, EC 6.2.1.1). Catalysed by acetyl-CoA synthetase: acs (QJ852_01285), QJ852_03010, acs (QJ852_22045).
- (2R)-3-Sulfolactate => 3-Sulfopyruvate. (2R)-3-Sulfolactate + NAD+ <=> 3-Sulfopyruvate + NADH + H+ (R07136, EC 1.1.1.37). Catalysed by malate dehydrogenase: QJ852_20375.
- D-Fructose 1,6-bisphosphate => D-Fructose 6-phosphate. D-Fructose 1,6-bisphosphate + H2O <=> D-Fructose 6-phosphate + Orthophosphate (R00762, EC 3.1.3.11). Catalysed by fructose-1,6-bisphosphatase II: glpX (QJ852_20970).
- L-Serine => 5,10-Methylenetetrahydromethanopterin. L-Serine + 5,6,7,8-Tetrahydromethanopterin <=> 5,10-Methylenetetrahydromethanopterin + Glycine + H2O (R09099, EC 2.1.2.1). Catalysed by glycine hydroxymethyltransferase: glyA, QJ852_12780.
- 2-Phospho-D-glycerate <=> 3-Phospho-D-glycerate (R01518, EC 5.4.2.11). Catalysed by 2,3-bisphosphoglycerate-dependent phosphoglycerate mutase: QJ852_21625.
- Phosphoenolpyruvate => Enolpyruvoyl-2-diphospho-5'-guanosine. Phosphoenolpyruvate + GTP <=> Enolpyruvoyl-2-diphospho-5'-guanosine + Diphosphate (R12646, EC 2.7.7.105). Catalysed by 2-phospho-L-lactate/phosphoenolpyruvate guanylyltransferase: cofC.
- Enolpyruvoyl-2-diphospho-5'-guanosine + 7,8-Didemethyl-8-hydroxy-5-deazariboflavin => Dehydro coenzyme F420-0. Enolpyruvoyl-2-diphospho-5'-guanosine + 7,8-Didemethyl-8-hydroxy-5-deazariboflavin <=> GMP + Dehydro coenzyme F420-0 (R12648, EC 2.7.8.28). Catalysed by LPPG:FO 2-phospho-L-lactate transferase: cofD.
- Dehydro coenzyme F420-0 => Coenzyme F420-0. Coenzyme F420-0 + FMN <=> Dehydro coenzyme F420-0 + Reduced FMN (R12720, EC 1.3.8.17). Catalysed by dehydro coenzyme F420 reductase / coenzyme F420-0:L-glutamate ligase / coenzyme F420-1:gamma-L-glutamate ligase: cofE.
- Pyruvate => Phosphoenolpyruvate. ATP + Pyruvate + H2O <=> AMP + Phosphoenolpyruvate + Orthophosphate (R00199, EC 2.7.9.2). Catalysed by pyruvate, water dikinase: ppsA (QJ852_18205).
- S-(Hydroxymethyl)glutathione => S-Formylglutathione. S-(Hydroxymethyl)glutathione + NAD+ <=> S-Formylglutathione + NADH + H+ (R06983, EC 1.1.1.284). Catalysed by S-(hydroxymethyl)glutathione dehydrogenase / alcohol dehydrogenase: QJ852_04945, QJ852_23545.

## Modules complete in this genome
- Serine biosynthesis, glycerate-3P => serine (M00020)
